One subsystem of AGORA2 Salmonella enterica subsp houtenae str ATCC BAA 1581, a genome-scale metabolic model of Salmonella enterica subsp houtenae str ATCC BAA 1581, version 2.01: 15 reactions and 23 genes.

1. Erythrose 4-phosphate dehydrogenase, EC 1.2.1.72
   D-Erythrose 4-phosphate + H2O + NAD+ <=> 4-Phospho-D-erythronate + 2 H+ + NADH  (cytosol)
   Genes: SEHO0A_RS12400 or SEHO0A_RS20655

2. Erythronate 4-phosphate (4per) dehydrogenase, EC 1.1.1.290
   4-Phospho-D-erythronate + NAD+ <=> H+ + NADH + 2-Oxo-3-hydroxy-4-phosphobutanoate  (cytosol)
   Genes: 523831.5.2459_3.peg or 523831.5.3014_4.peg

3. O-Phospho-4-hydroxy-L-threonine:2-oxoglutarate aminotransferase, EC 2.6.1.52
   L-glutamate + 2-Oxo-3-hydroxy-4-phosphobutanoate <=> 2-Oxoglutarate + O-Phospho-4-hydroxy-L-threonine  (cytosol)
   Genes: 523831.5.885.peg

4. 4-Hydroxy-L-threonine synthase, EC 4.2.3.1
   H2O + O-Phospho-4-hydroxy-L-threonine => 4-Hydroxy-L-threonine + phosphate  (cytosol)
   Genes: SEHO0A_RS07060 or WP_000781095.1

5. NAD-dependent threonine 4-phosphate dehydrogenase, EC 1.1.1.262
   NAD+ + O-Phospho-4-hydroxy-L-threonine <=> 2-Amino-3-oxo-4-phosphonooxybutyrate + H+ + NADH  (cytosol)
   Genes: 523831.5.161_6.peg or 523831.5.74_6.peg

6. 4-hydroxythreonine-4-phosphate dehydrogenase, EC 1.1.1.262
   2-Amino-3-oxo-4-phosphonooxybutyrate + H+ => 3-Amino-2-oxopropyl phosphate + CO2  (cytosol)
   Genes: SEHO0A_RS07380 or SEHO0A_RS07750 or WP_000448302.1

7. pyridoxine 5-phosphate synthase, EC 2.6.99.2
   3-Amino-2-oxopropyl phosphate + 1-deoxy-D-xylulose 5-phosphate => 2 H2O + H+ + Pyridoxine 5-phosphate + phosphate  (cytosol)
   Genes: 523831.5.2669.peg

8. Pyridoxine 5-Phosphate Oxidase, EC 1.4.3.5
   O2 + Pyridoxine 5-phosphate => Hydrogen peroxide + Pyridoxal 5-phosphate  (cytosol)
   Genes: 523831.5.1340.peg

9. Pyridoxal 5-Phosphate Phosphatase, EC 3.1.3.74
   H2O + Pyridoxal 5-phosphate => phosphate + Pyridoxal  (cytosol)
   Genes: 523831.5.709_16.peg

10. Pyridoxal Kinase, EC 2.7.1.35
   ATP + Pyridoxal => ADP + H+ + Pyridoxal 5-phosphate  (cytosol)
   Genes: 523831.5.1342_11.peg or 523831.5.2535_11.peg

11. pyridoxine 5-phosphate oxidase (anaerboic, EC 1.4.3.5
   NAD+ + Pyridoxine 5-phosphate => H+ + NADH + Pyridoxal 5-phosphate  (cytosol)

12. 4-(phosphonooxy)threonine:NAD oxidoreductase
   NAD+ + O-Phospho-4-hydroxy-L-threonine <=> 3-Amino-2-oxopropyl phosphate + CO2 + NADH  (cytosol)
   Genes: WP_000448302.1 or SEHO0A_RS07750 or SEHO0A_RS07380

13. Pyridoxamine Kinase, EC 2.7.1.35
   ATP + Pyridoxamine => ADP + H+ + Pyridoxamine 5-phosphate  (cytosol)
   Genes: (SEHO0A_RS13115 or SEHO0A_RS18365) or (WP_000241684.1 or SEHO0A_RS07055)

14. Pyridoxamine 5-Phosphate Oxidase, EC 1.4.3.5
   H2O + O2 + Pyridoxamine 5-phosphate => Hydrogen peroxide + Ammonium + Pyridoxal 5-phosphate  (cytosol)
   Genes: SEHO0A_RS13105 or WP_001282328.1

15. Pyridoxine Kinase, EC 2.7.1.35
   ATP + Pyridoxine => ADP + H+ + Pyridoxine 5-phosphate  (cytosol)
   Genes: (SEHO0A_RS13115 or SEHO0A_RS18365) or (WP_000241684.1 or SEHO0A_RS07055)

Subsystem: Vitamin B6 metabolism